One subsystem of Lactobacillus sp. UMNPBX19 (Tjmoutinho/Lactobacillus), a genome-scale metabolic model of Lactobacillus sp. UMNPBX19: 4 reactions and 6 genes.
The model file names no subsystems; reactions are grouped by the subsystem or pathway that their identifiers have in BiGG, VMH, KEGG or MetaCyc, so a group may be only a fragment of its pathway.

reaction | equation | compartment | EC | gene rule | PMID
beta-D-Galactosyl-1,4-beta-D-glucosylceramide galactohydrolase | H2O + LacCer <-> Galactose + Glucocerebroside | cytosol | 3.2.1.23 | 2042028_._3_._peg_._1400 or 2042028_._3_._peg_._776 or 2042028_._3_._peg_._885 | -
beta-D-Galactosyl-1,4-beta-D-glucosylceramide galactohydrolase | H2O + LacCer <-> beta D-Galactose + Glucocerebroside | cytosol | 3.2.1.23 | 2042028_._3_._peg_._1400 or 2042028_._3_._peg_._776 or 2042028_._3_._peg_._885 | -
Sphingomyelin cholinephosphohydrolase | H2O + Sphingomyelin <-> H+ + Ceramide + Phosphocholine | cytosol | 3.1.4.12 | 2042028_._3_._peg_._1502 | -
Acylneuraminyl hydrolase | Neu5Ac + Cerebroside <-> H2O + GM4 | cytosol | 3.2.1.18 | 2042028_._3_._peg_._211 or 2042028_._3_._peg_._75 | -

Genes: 2042028_._3_._peg_._1400, 2042028_._3_._peg_._776, 2042028_._3_._peg_._885, 2042028_._3_._peg_._1502, 2042028_._3_._peg_._211, 2042028_._3_._peg_._75

Subsystem: Sphingolipid metabolism